One subsystem of SRR9205810.asm1 (Gibbons-Lab/2021_microbiome_course_data), a genome-scale metabolic model of an organism or community that the file does not name: 159 reactions and 49 genes.
The model file names no subsystems; reactions are grouped by the subsystem or pathway that their identifiers have in BiGG, VMH, KEGG or MetaCyc, so a group may be only a fragment of its pathway.

- 1,2-Diacyl-sn-glycerol (ditetradecanoyl, n-C14:0) [periplasm] → 1,2-Diacyl-sn-glycerol (ditetradecanoyl, n-C14:0) [cytosol]. 1,2 diacylglycerol transport via flipping (periplasm to cytoplasm, n-C14:0), no gene assigned.
- 1,2-Diacyl-sn-glycerol (dihexadecanoyl, n-C16:0) [periplasm] → 1,2-Diacyl-sn-glycerol (dihexadecanoyl, n-C16:0) [cytosol]. 1,2 diacylglycerol transport via flipping (periplasm to cytoplasm, n-C16:0), no gene assigned.
- 1,2-Diacyl-sn-glycerol (dioctadecanoyl, n-C18:0) [periplasm] → 1,2-Diacyl-sn-glycerol (dioctadecanoyl, n-C18:0) [cytosol]. 1,2 diacylglycerol transport via flipping (periplasm to cytoplasm, n-C18:0), no gene assigned.
- 1,2-Diacyl-sn-glycerol (dioctadec-11-enoyl, n-C18:1) [periplasm] → 1,2-Diacyl-sn-glycerol (dioctadec-11-enoyl, n-C18:1) [cytosol]. 1,2 diacylglycerol transport via flipping (periplasm to cytoplasm, n-C18:1), no gene assigned.
- 1,4-alpha-D-glucan [periplasm] + ATP [cytosol] + H2O [cytosol] → 1,4-alpha-D-glucan [cytosol] + ADP [cytosol] + H+ [cytosol] + Phosphate [cytosol]. 1,4-alpha-D-glucan transport via ABC system (periplasm), no gene assigned.
- 2-tetradec-7-enoyl-sn-glycerol 3-phosphate [periplasm] → 2-tetradec-7-enoyl-sn-glycerol 3-phosphate [cytosol]. 2-Acyl-sn-glycero-3-phosphatidate (n-C14:1) transporter via facilitated diffusion (periplasm), no gene assigned.
- 2-Acyl-sn-glycero-3-phosphoethanolamine (n-C12:0) [periplasm] → 2-Acyl-sn-glycero-3-phosphoethanolamine (n-C12:0) [cytosol]. 2-Acyl-sn-glycero-3-phosphoethanolamine (n-C12:0) transporter via facilitated diffusion (periplasm), no gene assigned.
- 2-Acyl-sn-glycero-3-phosphoethanolamine (n-C14:0) [periplasm] → 2-Acyl-sn-glycero-3-phosphoethanolamine (n-C14:0) [cytosol]. 2-Acyl-sn-glycero-3-phosphoethanolamine (n-C14:0) transporter via facilitated diffusion (periplasm), no gene assigned.
- 2-Acyl-sn-glycero-3-phosphoethanolamine (n-C14:1) [periplasm] → 2-Acyl-sn-glycero-3-phosphoethanolamine (n-C14:1) [cytosol]. 2-Acyl-sn-glycero-3-phosphoethanolamine (n-C14:1) transporter via facilitated diffusion (periplasm), no gene assigned.
- 2-Acyl-sn-glycero-3-phosphoethanolamine (n-C16:0) [periplasm] → 2-Acyl-sn-glycero-3-phosphoethanolamine (n-C16:0) [cytosol]. 2-Acyl-sn-glycero-3-phosphoethanolamine (n-C16:0) transporter via facilitated diffusion (periplasm), encoded by k141_42_33.
- 2-Acyl-sn-glycero-3-phosphoethanolamine (n-C16:1) [periplasm] → 2-Acyl-sn-glycero-3-phosphoethanolamine (n-C16:1) [cytosol]. 2-Acyl-sn-glycero-3-phosphoethanolamine (n-C16:1) transporter via facilitated diffusion (periplasm), encoded by k141_42_33.
- 2-Acyl-sn-glycero-3-phosphoethanolamine (n-C18:0) [periplasm] → 2-Acyl-sn-glycero-3-phosphoethanolamine (n-C18:0) [cytosol]. 2-Acyl-sn-glycero-3-phosphoethanolamine (n-C18:0) transporter via facilitated diffusion (periplasm), encoded by k141_42_33.
- 2-Acyl-sn-glycero-3-phosphoethanolamine (n-C18:1) [periplasm] → 2-Acyl-sn-glycero-3-phosphoethanolamine (n-C18:1) [cytosol]. 2-Acyl-sn-glycero-3-phosphoethanolamine (n-C18:1) transporter via facilitated diffusion (periplasm), encoded by k141_42_33.
- 2-Acyl-sn-glycero-3-phosphoglycerol (n-C12:0) [periplasm] → 2-Acyl-sn-glycero-3-phosphoglycerol (n-C12:0) [cytosol]. 2-Acyl-sn-glycero-3-phosphoglycerol (n-C12:0) transporter via facilitated diffusion (periplasm), no gene assigned.
- 2-Acyl-sn-glycero-3-phosphoglycerol (n-C14:1) [periplasm] → 2-Acyl-sn-glycero-3-phosphoglycerol (n-C14:1) [cytosol]. 2-Acyl-sn-glycero-3-phosphoglycerol (n-C14:1) transporter via facilitated diffusion (periplasm), no gene assigned.
- 2-Acyl-sn-glycero-3-phosphoglycerol (n-C16:0) [periplasm] → 2-Acyl-sn-glycero-3-phosphoglycerol (n-C16:0) [cytosol]. 2-Acyl-sn-glycero-3-phosphoglycerol (n-C16:0) transporter via facilitated diffusion (periplasm), encoded by k141_42_33.
- 2-Acyl-sn-glycero-3-phosphoglycerol (n-C16:1) [periplasm] → 2-Acyl-sn-glycero-3-phosphoglycerol (n-C16:1) [cytosol]. 2-Acyl-sn-glycero-3-phosphoglycerol (n-C16:1) transporter via facilitated diffusion (periplasm), encoded by k141_42_33.
- 2-Acyl-sn-glycero-3-phosphoglycerol (n-C18:0) [periplasm] → 2-Acyl-sn-glycero-3-phosphoglycerol (n-C18:0) [cytosol]. 2-Acyl-sn-glycero-3-phosphoglycerol (n-C18:0) transporter via facilitated diffusion (periplasm), encoded by k141_42_33.
- 2-Acyl-sn-glycero-3-phosphoglycerol (n-C18:1) [periplasm] → 2-Acyl-sn-glycero-3-phosphoglycerol (n-C18:1) [cytosol]. 2-Acyl-sn-glycero-3-phosphoglycerol (n-C18:1) transporter via facilitated diffusion (periplasm), encoded by k141_42_33.
- D-Glycerate 2-phosphate [periplasm] + Phosphate [cytosol] → D-Glycerate 2-phosphate [cytosol] + Phosphate [periplasm]. D Glycerate 2 phosphate phosphate antiporter periplasm, encoded by k141_56_71.
- 3-Phospho-D-glycerate [periplasm] + Phosphate [cytosol] → 3-Phospho-D-glycerate [cytosol] + Phosphate [periplasm]. 3 Phospho D glycerate phosphate antiporter periplasm, encoded by k141_56_71.
- Adenosine [periplasm] + H+ [periplasm] → Adenosine [cytosol] + H+ [cytosol]. Adenosine transport in via proton symport (periplasm), encoded by k141_73_31.
- D-Alanyl-D-alanine [periplasm] + ATP [cytosol] + H2O [cytosol] → ADP [cytosol] + D-Alanyl-D-alanine [cytosol] + H+ [cytosol] + Phosphate [cytosol]. D-alanyl-D-alanine (DalaDala) transport via ABC system (periplasm), encoded by k141_75_64.
- L-Alanine [periplasm] + ATP [cytosol] + H2O [cytosol] → ADP [cytosol] + L-Alanine [cytosol] + H+ [cytosol] + Phosphate [cytosol]. L-alanine transport via ABC system (periplasm), encoded by k141_13_136 or k141_13_19 or (k141_13_136 and k141_13_19) or (k141_13_136 and k141_41_179) or (k141_13_19 and k141_41_179).
- L-Alanine [periplasm] + Sodium [periplasm] → L-Alanine [cytosol] + Sodium [cytosol]. L-alanine transport in via sodium symport (periplasm), encoded by k141_51_153.
- Ampicillin [periplasm] → Ampicillin [cytosol]. Ampicilin transport  periplasm, no gene assigned.
- L-Aspartate [periplasm] + ATP [cytosol] + H2O [cytosol] → ADP [cytosol] + L-Aspartate [cytosol] + H+ [cytosol] + Phosphate [cytosol]. L-aspartate transport via ABC system (periplasm) (EC 3.6.3.21), encoded by k141_47_34 or k141_62_161.
- L-Aspartate [periplasm] ⇌ L-Aspartate [cytosol]. L-aspartate uptake via facillitated diffusion, encoded by k141_56_6.
- ATP [cytosol] + Calcium [periplasm] + H2O [cytosol] → ADP [cytosol] + Calcium [cytosol] + H+ [cytosol] + Phosphate [cytosol]. Calcium transport via ABC system (periplasm) (EC 3.6.3.8), encoded by k141_2_181.
- Cadmium [cytosol] + H+ [periplasm] + Potassium [periplasm] → Cadmium [periplasm] + H+ [cytosol] + Potassium [cytosol]. Cadmium (Cd+2) transport out via proton antiport (periplasm), encoded by k141_33_71 or k141_67_28 or (k141_33_71 and k141_61_257) or (k141_61_257 and k141_67_28).
- ATP [cytosol] + Cys Gly [periplasm] + H2O [cytosol] → ADP [cytosol] + Cys Gly [cytosol] + H+ [cytosol] + Phosphate [cytosol]. L-Cysteinylglycine (Cys-Gly) transport via ABC system (periplasm), encoded by k141_75_64.
- ATP [cytosol] + Choline [periplasm] + H2O [cytosol] → ADP [cytosol] + Choline [cytosol] + H+ [cytosol] + Phosphate [cytosol]. Choline transport via ABC system (periplasm), encoded by k141_42_114 or k141_47_34.
- Chloramphenicol [periplasm] → Chloramphenicol [cytosol]. Chloramphenicol transport via diffusion  periplasm to cytosol, no gene assigned.
- CO2 [periplasm] ⇌ CO2 [cytosol]. CO2 transporter via diffusion (periplasm), spontaneous (no gene).
- Co2+ [cytosol] + H+ [periplasm] + Potassium [periplasm] → Co2+ [periplasm] + H+ [cytosol] + Potassium [cytosol]. Cobalt transport out via proton antiporter (periplasm), encoded by k141_33_71 or k141_67_28 or (k141_33_71 and k141_61_257) or (k141_61_257 and k141_67_28).
- ATP [cytosol] + Copper [periplasm] + H2O [cytosol] → ADP [cytosol] + Copper [cytosol] + H+ [cytosol] + Phosphate [cytosol]. Copper transport via ABC system (periplasm) (EC 3.6.3.4), encoded by k141_33_93 or (k141_41_142 and k141_41_202).
- Cytidine [periplasm] + H+ [periplasm] → Cytidine [cytosol] + H+ [cytosol]. Cytidine transport in via proton symport (periplasm), encoded by k141_73_31.
- Deoxyadenosine [periplasm] + H+ [periplasm] → Deoxyadenosine [cytosol] + H+ [cytosol]. Deoxyadenosine transport in via proton symport (periplasm), encoded by k141_73_31.
- D-Alanine [periplasm] + ATP [cytosol] + H2O [cytosol] → ADP [cytosol] + D-Alanine [cytosol] + H+ [cytosol] + Phosphate [cytosol]. D-alanine transport via ABC peptide transporter, encoded by k141_13_136 and k141_56_79.
- Deoxycytidine [periplasm] + H+ [periplasm] → Deoxycytidine [cytosol] + H+ [cytosol]. Deoxycytidine transport in via proton symport (periplasm), encoded by k141_73_31.
- Deoxyguanosine [periplasm] + H+ [periplasm] → Deoxyguanosine [cytosol] + H+ [cytosol]. Deoxyguanosine transport in via proton symport (periplasm), encoded by k141_73_31.
- Deoxyinosine [periplasm] + H+ [periplasm] → Deoxyinosine [cytosol] + H+ [cytosol]. Deoxyinosine transport in via proton symport (periplasm), encoded by k141_73_31.
- Deoxyuridine [periplasm] + H+ [periplasm] → Deoxyuridine [cytosol] + H+ [cytosol]. Deoxyuridine transport in via proton symport (periplasm), encoded by k141_73_31.
- D-Fructose 6-phosphate [periplasm] + 2 Phosphate [cytosol] → D-Fructose 6-phosphate [cytosol] + 2 Phosphate [periplasm]. Fructose-6-phosphate transport via phosphate antiport (periplasm), encoded by k141_56_71.
- ATP [cytosol] + CoA [cytosol] + H+ [periplasm] + Pentanoate [periplasm] → AMP [cytosol] + H+ [cytosol] + Diphosphate [cytosol] + Pentanoyl-CoA [cytosol]. Fatty-acid--CoA ligase (pentanoate / valerate transport via vectoral Co-A coupling), encoded by k141_2_140 or k141_41_73.
- Formaldehyde [periplasm] ⇌ Formaldehyde [cytosol]. Formaldehyde transport via diffusion (periplasm), spontaneous (no gene).
- Iron (Fe3+) [periplasm] + GTP [cytosol] + H2O [cytosol] → Iron (Fe3+) [cytosol] + GDP [cytosol] + H+ [cytosol] + Phosphate [cytosol]. Iron (III) transport via ABC system (GTP) (periplasm), encoded by k141_47_44.
- ATP [cytosol] + Enterochelin [cytosol] + H2O [cytosol] → ADP [cytosol] + Enterochelin [periplasm] + H+ [cytosol] + Phosphate [cytosol]. Enterochelin transport2 via ABC system periplasm, encoded by k141_56_154.
- Fumarate [periplasm] ⇌ Fumarate [cytosol]. Fumarate transport via diffusion in (periplasm), encoded by k141_56_6.
- D-Glucose 6-phosphate [periplasm] + 2 Phosphate [cytosol] → D-Glucose 6-phosphate [cytosol] + 2 Phosphate [periplasm]. Glucose-6-phosphate transport via phosphate antiport (periplasm), encoded by k141_56_71.
- D-Galactose [periplasm] + H+ [periplasm] → D-Galactose [cytosol] + H+ [cytosol]. D-galactose transport in via proton symport (periplasm), encoded by k141_51_125.
- D-Glucosamine 6-phosphate [periplasm] + 2 Phosphate [cytosol] → D-Glucosamine 6-phosphate [cytosol] + 2 Phosphate [periplasm]. D-Glucosamine 6-phosphate transport via phosphate antiport (periplasm), encoded by k141_56_71.
- D-Glucuronate [periplasm] + H+ [periplasm] → D-Glucuronate [cytosol] + H+ [cytosol]. D-glucuronate transport via proton symport, reversible (periplasm), encoded by k141_42_15.
- D-Glucose [periplasm] + H+ [periplasm] → D-Glucose [cytosol] + H+ [cytosol]. D-glucose transport in via proton symport (periplasm), encoded by k141_51_125.
- ATP [cytosol] + L-Glutamine [periplasm] + H2O [cytosol] → ADP [cytosol] + L-Glutamine [cytosol] + H+ [cytosol] + Phosphate [cytosol]. L-glutamine transport via ABC system (periplasm) (EC 3.6.3.21), encoded by k141_47_34 or k141_62_161.
- ATP [cytosol] + L-Glutamate [periplasm] + H2O [cytosol] → ADP [cytosol] + L-Glutamate [cytosol] + H+ [cytosol] + Phosphate [cytosol]. L-glutamate transport via ABC system (periplasm) (EC 3.6.3.21), encoded by k141_47_34 or k141_62_161.
- Glycerol 3-phosphate [periplasm] + Phosphate [cytosol] → Glycerol 3-phosphate [cytosol] + Phosphate [periplasm]. Glycerol-3-phosphate : phosphate antiporter (periplasm), encoded by k141_56_71.
- Glycerol [cytosol] ⇌ Glycerol [periplasm]. Glycerol transport via channel (periplasm), spontaneous (no gene).
- Guanosine [periplasm] + H+ [periplasm] → Guanosine [cytosol] + H+ [cytosol]. Guanosine transport in via proton symport (periplasm), encoded by k141_73_31.
- ATP [cytosol] + Reduced glutathione [cytosol] + H2O [cytosol] → ADP [cytosol] + Reduced glutathione [periplasm] + H+ [cytosol] + Phosphate [cytosol]. Glutathione export via ABC system (cytoplasm to periplasm), encoded by k141_56_154.
- H2O [periplasm] ⇌ H2O [cytosol]. H2O transport via diffusion (periplasm), spontaneous (no gene).
- Hydrogen [periplasm] ⇌ Hydrogen [cytosol]. Hydrogen transport diffusion (periplasm), spontaneous (no gene).
- Mercury charged 2 [periplasm] → Mercury charged 2 [cytosol]. Mercury  Hg2  transport via diffusion  periplasm to cytoplasm, no gene assigned.
- ATP [cytosol] + H2O [cytosol] + Potassium [periplasm] → ADP [cytosol] + H+ [periplasm] + Potassium [cytosol] + Phosphate [cytosol]. H+/K+ gastric/non-gastric P-ATPase and ABC ATPase (periplasm) (EC 3.6.3.10, 3.6.3.12), encoded by k141_51_117 and k141_51_118 and k141_51_119.
- ATP [cytosol] + H2O [cytosol] + L-Isoleucine [periplasm] → ADP [cytosol] + H+ [cytosol] + L-Isoleucine [cytosol] + Phosphate [cytosol]. L-isoleucine transport via ABC system (periplasm), encoded by k141_13_136 or k141_13_19 or k141_41_179 or k141_62_161 or (k141_13_136 and k141_13_19) or (k141_13_136 and k141_41_179) or (k141_13_136 and k141_56_79) or (k141_13_19 and k141_41_179).
- H+ [periplasm] + Indole [periplasm] → H+ [cytosol] + Indole [cytosol]. Indole transport via proton symport, irreversible (periplasm), encoded by k141_41_119 or k141_47_47 or (k141_33_71 and k141_41_119) or (k141_33_71 and k141_47_47).
- H+ [periplasm] + Inosine [periplasm] → H+ [cytosol] + Inosine [cytosol]. Inosine transport in via proton symport (periplasm), encoded by k141_73_31.
- H+ [periplasm] + Lactose [cytosol] → H+ [cytosol] + Lactose [periplasm]. Lactose transport via proton aniport (periplasm), encoded by k141_62_169.
- ATP [cytosol] + H2O [cytosol] + L-Leucine [periplasm] → ADP [cytosol] + H+ [cytosol] + L-Leucine [cytosol] + Phosphate [cytosol]. L-leucine transport via ABC system (periplasm), encoded by k141_13_136 or k141_13_19 or k141_41_179 or k141_62_161 or (k141_13_136 and k141_13_19) or (k141_13_136 and k141_41_179) or (k141_13_136 and k141_56_79) or (k141_13_19 and k141_41_179).
- ATP [cytosol] + H2O [cytosol] + L-Lysine [periplasm] → ADP [cytosol] + H+ [cytosol] + L-Lysine [cytosol] + Phosphate [cytosol]. L-lysine transport via ABC system (periplasm) (EC 3.6.3.21), encoded by k141_62_161.
- H+ [periplasm] + L-Lyxose [periplasm] → H+ [cytosol] + L-Lyxose [cytosol]. L-Lyxose transport via proton symport (periplasm), encoded by k141_61_24.
- D-Mannose 6-phosphate [periplasm] + 2 Phosphate [cytosol] → D-Mannose 6-phosphate [cytosol] + 2 Phosphate [periplasm]. Mannose-6-phosphate transport via phosphate antiport (periplasm), encoded by k141_56_71.
- Methanol [periplasm] ⇌ Methanol [cytosol]. Methanol reversible transport via diffusion (periplasm), spontaneous (no gene).
- ATP [cytosol] + H2O [cytosol] + L-Methionine [periplasm] → ADP [cytosol] + H+ [cytosol] + L-Methionine [cytosol] + Phosphate [cytosol]. L-methionine transport via ABC system (periplasm), encoded by k141_42_182 or k141_62_161 or k141_67_67.
- H+ [periplasm] + Magnesium [periplasm] → H+ [cytosol] + Magnesium [cytosol]. Magnesium transport in via proton symport (periplasm), encoded by k141_42_157.
- H+ [periplasm] + Manganese [periplasm] → H+ [cytosol] + Manganese [cytosol]. Manganese (Mn+2) transport in via proton symport (periplasm), encoded by k141_41_202 or k141_64_31.
- M-Xylene [periplasm] ⇌ M-Xylene [cytosol]. Passive diffusion, no gene assigned.
- H+ [periplasm] + Ammonium [cytosol] → H+ [cytosol] + Ammonium [periplasm]. Ammonia transport out via proton antiport, encoded by k141_36_14.
- H+ [periplasm] + Potassium [periplasm] + Nickel [cytosol] → H+ [cytosol] + Potassium [cytosol] + Nickel [periplasm]. Nickel transport out via antiport (periplasm), encoded by k141_33_71 or k141_67_28 or (k141_33_71 and k141_61_257) or (k141_61_257 and k141_67_28).
- ATP [cytosol] + H2O [cytosol] + 1,2-didodecanoyl-sn-glycerol 3-phosphate [cytosol] → ADP [cytosol] + H+ [cytosol] + 1,2-didodecanoyl-sn-glycerol 3-phosphate [periplasm] + Phosphate [cytosol]. Phosphatidate transport via ABC system (n-C12:0, periplasm), encoded by k141_56_154.
- ATP [cytosol] + H2O [cytosol] + 1,2-ditetradecanoyl-sn-glycerol 3-phosphate [cytosol] → ADP [cytosol] + H+ [cytosol] + 1,2-ditetradecanoyl-sn-glycerol 3-phosphate [periplasm] + Phosphate [cytosol]. Phosphatidate transport via ABC system (n-C14:0, periplasm), encoded by k141_56_154.
- ATP [cytosol] + H2O [cytosol] + 1,2-ditetradec-7-enoyl-sn-glycerol 3-phosphate [cytosol] → ADP [cytosol] + H+ [cytosol] + 1,2-ditetradec-7-enoyl-sn-glycerol 3-phosphate [periplasm] + Phosphate [cytosol]. Phosphatidate transport via ABC system (n-C14:1, periplasm), encoded by k141_56_154.
- ATP [cytosol] + H2O [cytosol] + 1,2-dihexadecanoyl-sn-glycerol 3-phosphate [cytosol] → ADP [cytosol] + H+ [cytosol] + 1,2-dihexadecanoyl-sn-glycerol 3-phosphate [periplasm] + Phosphate [cytosol]. Phosphatidate transport via ABC system (n-C16:0, periplasm), encoded by k141_56_154.
- ATP [cytosol] + H2O [cytosol] + 1,2-dihexadec-9-enoyl-sn-glycerol 3-phosphate [cytosol] → ADP [cytosol] + H+ [cytosol] + 1,2-dihexadec-9-enoyl-sn-glycerol 3-phosphate [periplasm] + Phosphate [cytosol]. Phosphatidate transport via ABC system (n-C16:1, periplasm), encoded by k141_56_154.
- ATP [cytosol] + H2O [cytosol] + 1,2-dioctadecanoyl-sn-glycerol 3-phosphate [cytosol] → ADP [cytosol] + H+ [cytosol] + 1,2-dioctadecanoyl-sn-glycerol 3-phosphate [periplasm] + Phosphate [cytosol]. Phosphatidate transport via ABC system (n-C18:0, periplasm), encoded by k141_56_154.
- ATP [cytosol] + H2O [cytosol] + 1,2-dioctadec-11-enoyl-sn-glycerol 3-phosphate [cytosol] → ADP [cytosol] + H+ [cytosol] + 1,2-dioctadec-11-enoyl-sn-glycerol 3-phosphate [periplasm] + Phosphate [cytosol]. Phosphatidate transport via ABC system (n-C18:1, periplasm), encoded by k141_56_154.
- ATP [cytosol] + H2O [cytosol] + Phosphatidylethanolamine (didodecanoyl, n-C12:0) [cytosol] → ADP [cytosol] + H+ [cytosol] + Phosphatidylethanolamine (didodecanoyl, n-C12:0) [periplasm] + Phosphate [cytosol]. Phosphatidylethanolamine transport via ABC system (n-C12:0, periplasm), encoded by k141_56_154.
- ATP [cytosol] + H2O [cytosol] + Phosphatidylethanolamine (ditetradecanoyl, n-C14:0) [cytosol] → ADP [cytosol] + H+ [cytosol] + Phosphatidylethanolamine (ditetradecanoyl, n-C14:0) [periplasm] + Phosphate [cytosol]. Phosphatidylethanolamine transport via ABC system (n-C14:0, periplasm), encoded by k141_56_154.
- ATP [cytosol] + H2O [cytosol] + Phosphatidylethanolamine (ditetradec-7-enoyl, n-C14:1) [cytosol] → ADP [cytosol] + H+ [cytosol] + Phosphatidylethanolamine (ditetradec-7-enoyl, n-C14:1) [periplasm] + Phosphate [cytosol]. Phosphatidylethanolamine transport via ABC system (n-C14:1, periplasm), encoded by k141_56_154.
- ATP [cytosol] + H2O [cytosol] + Phosphatidylethanolamine (dihexadecanoyl, n-C16:0) [cytosol] → ADP [cytosol] + H+ [cytosol] + Phosphatidylethanolamine (dihexadecanoyl, n-C16:0) [periplasm] + Phosphate [cytosol]. Phosphatidylethanolamine transport via ABC system (n-C16:0, periplasm), encoded by k141_56_154.
- ATP [cytosol] + H2O [cytosol] + Phosphatidylethanolamine (dihexadec-9enoyl, n-C16:1) [cytosol] → ADP [cytosol] + H+ [cytosol] + Phosphatidylethanolamine (dihexadec-9enoyl, n-C16:1) [periplasm] + Phosphate [cytosol]. Phosphatidylethanolamine transport via ABC system (n-C16:1, periplasm), encoded by k141_56_154.
- ATP [cytosol] + H2O [cytosol] + Phosphatidylethanolamine (dioctadecanoyl, n-C18:0) [cytosol] → ADP [cytosol] + H+ [cytosol] + Phosphatidylethanolamine (dioctadecanoyl, n-C18:0) [periplasm] + Phosphate [cytosol]. Phosphatidylethanolamine transport via ABC system (n-C18:0, periplasm), encoded by k141_56_154.
- ATP [cytosol] + H2O [cytosol] + Phosphatidylethanolamine (dioctadec-11-enoyl, n-C18:1) [cytosol] → ADP [cytosol] + H+ [cytosol] + Phosphatidylethanolamine (dioctadec-11-enoyl, n-C18:1) [periplasm] + Phosphate [cytosol]. Phosphatidylethanolamine transport via ABC system (n-C18:1, periplasm), encoded by k141_56_154.
- Phosphoenolpyruvate [periplasm] + Phosphate [cytosol] → Phosphoenolpyruvate [cytosol] + Phosphate [periplasm]. Phosphoenolpyruvate phosphate antiporter periplasm, encoded by k141_56_71.
- N-Acetyl-D-glucosamine [periplasm] + Phosphoenolpyruvate [cytosol] → N-Acetyl-D-glucosamine 6-phosphate [cytosol] + Pyruvate [cytosol]. N-Acetyl-D-glucosamine transport via PEP:Pyr PTS  (periplasm), encoded by k141_47_61 or (k141_47_61 and k141_47_62).
- N-Acetylmuramate [periplasm] + Phosphoenolpyruvate [cytosol] → N-acetylmuramate 6-phosphate [cytosol] + Pyruvate [cytosol]. N-acetylmuramate transport via PEP:Pyr PTS (periplasm), encoded by k141_47_61 and k141_47_62.
- Cellobiose [extracellular space] + Phosphoenolpyruvate [cytosol] → 6-Phospho-beta-D-glucosyl-(1,4)-D-glucose [cytosol] + Pyruvate [cytosol]. Cellobiose transport via PEPPyr PTS, encoded by k141_47_62 or (k141_47_61 and k141_47_62).
- D-Fructose [periplasm] + Phosphoenolpyruvate [cytosol] → D-Fructose 6-phosphate [cytosol] + Pyruvate [cytosol]. Fructose transport via PEP:Pyr PTS (f6p generating) (periplasm), encoded by k141_47_61 or (k141_47_61 and k141_47_62).
- D-Fructose [periplasm] + Phosphoenolpyruvate [cytosol] → D-Fructose 1-phosphate [cytosol] + Pyruvate [cytosol]. D-fructose transport via PEP:Pyr PTS (periplasm), encoded by k141_47_62 or (k141_47_60 and k141_47_61) or (k141_47_60 and k141_47_61 and k141_47_62).
- D-Glucose [periplasm] + Phosphoenolpyruvate [cytosol] → D-Glucose 6-phosphate [cytosol] + Pyruvate [cytosol]. D-glucose transport via PEP:Pyr PTS (periplasm), encoded by k141_47_61 or (k141_47_61 and k141_47_62).
- D-Mannitol [periplasm] + Phosphoenolpyruvate [cytosol] → D-Mannitol 1-phosphate [cytosol] + Pyruvate [cytosol]. Mannitol transport via PEP:Pyr PTS (periplasm), encoded by (k141_47_60 and k141_47_61) or (k141_47_61 and k141_47_62) or (k141_47_60 and k141_47_61 and k141_47_62).
- ATP [cytosol] + H2O [cytosol] + Phosphatidylglycerol (didodecanoyl, n-C12:0) [cytosol] → ADP [cytosol] + H+ [cytosol] + Phosphatidylglycerol (didodecanoyl, n-C12:0) [periplasm] + Phosphate [cytosol]. Phosphatidylglycerol transport via ABC system (n-C12:0, periplasm), encoded by k141_56_154.
- ATP [cytosol] + H2O [cytosol] + Phosphatidylglycerol (ditetradecanoyl, n-C14:0) [cytosol] → ADP [cytosol] + H+ [cytosol] + Phosphatidylglycerol (ditetradecanoyl, n-C14:0) [periplasm] + Phosphate [cytosol]. Phosphatidylglycerol transport via ABC system (n-C14:0, periplasm), encoded by k141_56_154.
- ATP [cytosol] + H2O [cytosol] + Phosphatidylglycerol (ditetradec-7-enoyl, n-C14:1) [cytosol] → ADP [cytosol] + H+ [cytosol] + Phosphatidylglycerol (ditetradec-7-enoyl, n-C14:1) [periplasm] + Phosphate [cytosol]. Phosphatidylglycerol transport via ABC system (n-C14:1, periplasm), encoded by k141_56_154.
- ATP [cytosol] + H2O [cytosol] + Phosphatidylglycerol (dihexadecanoyl, n-C16:0) [cytosol] → ADP [cytosol] + H+ [cytosol] + Phosphatidylglycerol (dihexadecanoyl, n-C16:0) [periplasm] + Phosphate [cytosol]. Phosphatidylglycerol transport via ABC system (n-C16:0, periplasm), encoded by k141_56_154.
- ATP [cytosol] + H2O [cytosol] + Phosphatidylglycerol (dihexadec-9-enoyl, n-C16:1) [cytosol] → ADP [cytosol] + H+ [cytosol] + Phosphatidylglycerol (dihexadec-9-enoyl, n-C16:1) [periplasm] + Phosphate [cytosol]. Phosphatidylglycerol transport via ABC system (n-C16:1, periplasm), encoded by k141_56_154.
- ATP [cytosol] + H2O [cytosol] + Phosphatidylglycerol (dioctadecanoyl, n-C18:0) [cytosol] → ADP [cytosol] + H+ [cytosol] + Phosphatidylglycerol (dioctadecanoyl, n-C18:0) [periplasm] + Phosphate [cytosol]. Phosphatidylglycerol transport via ABC system (n-C18:0, periplasm), encoded by k141_56_154.
- ATP [cytosol] + H2O [cytosol] + Phosphatidylglycerol (dioctadec-11-enoyl, n-C18:1) [cytosol] → ADP [cytosol] + H+ [cytosol] + Phosphatidylglycerol (dioctadec-11-enoyl, n-C18:1) [periplasm] + Phosphate [cytosol]. Phosphatidylglycerol transport via ABC system (n-C18:1, periplasm), encoded by k141_56_154.
- ATP [cytosol] + H2O [cytosol] + Phosphatidylglycerophosphate (didodecanoyl, n-C12:0) [cytosol] → ADP [cytosol] + H+ [cytosol] + Phosphatidylglycerophosphate (didodecanoyl, n-C12:0) [periplasm] + Phosphate [cytosol]. Phosphatidylglycerophosphate transport via ABC system (n-C12:0, periplasm), encoded by k141_56_154.
- ATP [cytosol] + H2O [cytosol] + Phosphatidylglycerophosphate (ditetradecanoyl, n-C14:0) [cytosol] → ADP [cytosol] + H+ [cytosol] + Phosphatidylglycerophosphate (ditetradecanoyl, n-C14:0) [periplasm] + Phosphate [cytosol]. Phosphatidylglycerophosphate transport via ABC system (n-C14:0, periplasm), encoded by k141_56_154.
- ATP [cytosol] + H2O [cytosol] + Phosphatidylglycerophosphate (ditetradec-7-enoyl, n-C14:1) [cytosol] → ADP [cytosol] + H+ [cytosol] + Phosphatidylglycerophosphate (ditetradec-7-enoyl, n-C14:1) [periplasm] + Phosphate [cytosol]. Phosphatidylglycerophosphate transport via ABC system (n-C14:1, periplasm), encoded by k141_56_154.
- ATP [cytosol] + H2O [cytosol] + Phosphatidylglycerophosphate (dihexadecanoyl, n-C16:0) [cytosol] → ADP [cytosol] + H+ [cytosol] + Phosphatidylglycerophosphate (dihexadecanoyl, n-C16:0) [periplasm] + Phosphate [cytosol]. Phosphatidylglycerophosphate transport via ABC system (n-C16:0, periplasm), encoded by k141_56_154.
- ATP [cytosol] + H2O [cytosol] + Phosphatidylglycerophosphate (dihexadec-9-enoyl, n-C16:1) [cytosol] → ADP [cytosol] + H+ [cytosol] + Phosphatidylglycerophosphate (dihexadec-9-enoyl, n-C16:1) [periplasm] + Phosphate [cytosol]. Phosphatidylglycerophosphate transport via ABC system (n-C16:1, periplasm), encoded by k141_56_154.
- ATP [cytosol] + H2O [cytosol] + Phosphatidylglycerophosphate (dioctadecanoyl, n-C18:0) [cytosol] → ADP [cytosol] + H+ [cytosol] + Phosphatidylglycerophosphate (dioctadecanoyl, n-C18:0) [periplasm] + Phosphate [cytosol]. Phosphatidylglycerophosphate transport via ABC system (n-C18:0, periplasm), encoded by k141_56_154.
- ATP [cytosol] + H2O [cytosol] + Phosphatidylglycerophosphate (dioctadec-11-enoyl, n-C18:1) [cytosol] → ADP [cytosol] + H+ [cytosol] + Phosphatidylglycerophosphate (dioctadec-11-enoyl, n-C18:1) [periplasm] + Phosphate [cytosol]. Phosphatidylglycerophosphate transport via ABC system (n-C18:1, periplasm), encoded by k141_56_154.
- ATP [cytosol] + H2O [cytosol] + Protoheme [periplasm] → ADP [cytosol] + H+ [cytosol] + Protoheme [cytosol] + Phosphate [cytosol]. Protoheme transport via ABC system  periplasm to cytosol, encoded by k141_46_13.
- 3 Sodium [periplasm] + Phosphate [periplasm] → 3 Sodium [cytosol] + Phosphate [cytosol]. Phosphate transport in via three Na+ symporter (periplasm), no gene assigned.
- H2O [cytosol] + Diphosphate [cytosol] → H+ [periplasm] + 2 Phosphate [cytosol]. Inorganic diphosphatase (one proton translocation) (periplasm) (EC 3.6.1.1), encoded by k141_29_46.
- ATP [cytosol] + H2O [cytosol] + L-Prolinylglycine [periplasm] → ADP [cytosol] + H+ [cytosol] + Phosphate [cytosol] + L-Prolinylglycine [cytosol]. L-Prolinylglycine (Pro-Gly) transport via ABC system (periplasm), encoded by k141_75_64.
- ATP [cytosol] + H2O [cytosol] + Putrescine [periplasm] → ADP [cytosol] + H+ [cytosol] + Phosphate [cytosol] + Putrescine [cytosol]. Putrescine transport via ABC system (periplasm) (EC 3.6.3.31), encoded by k141_47_34 or k141_56_75.
- P-methyltoluene [periplasm] → P-methyltoluene [cytosol]. P methyltoluene passive diffusion, no gene assigned.
- 3 Hydroxypentanoic acid [periplasm] ⇌ 3 Hydroxypentanoic acid [cytosol]. R 3 Hydroxy acid transport diffusion C50   periplasm, no gene assigned.
- H+ [periplasm] + L-Rhamnose [periplasm] → H+ [cytosol] + L-Rhamnose [cytosol]. L-rhamnose transport via proton symport (periplasm), encoded by k141_61_24.
- ATP [cytosol] + H2O [cytosol] + Salmochelin-S4 [cytosol] → ADP [cytosol] + H+ [cytosol] + Phosphate [cytosol] + Salmochelin-S4 [periplasm]. Salmochelin S4 transport via ABC system periplasm, encoded by k141_56_154.
- ATP [cytosol] + H2O [cytosol] + Sulfite [periplasm] → ADP [cytosol] + H+ [cytosol] + Phosphate [cytosol] + Sulfite [cytosol]. Sulfite transport via ABC system (periplasm), encoded by k141_67_67 or k141_75_64.
- ATP [cytosol] + H2O [cytosol] + Spermidine [periplasm] → ADP [cytosol] + H+ [cytosol] + Phosphate [cytosol] + Spermidine [cytosol]. Spermidine transport via ABC system (periplasm) (EC 3.6.3.31), encoded by k141_47_34.
- Succinate [periplasm] ⇌ Succinate [cytosol]. Succinate transport via diffusion in (periplasm), encoded by k141_56_6.
- H+ [periplasm] + Thymidine [periplasm] → H+ [cytosol] + Thymidine [cytosol]. Thymidine transport in via proton symport (periplasm), encoded by k141_73_31.
- ATP [cytosol] + H2O [cytosol] + L-Threonine [periplasm] → ADP [cytosol] + H+ [cytosol] + Phosphate [cytosol] + L-Threonine [cytosol]. L-threonine transport via ABC system (periplasm), encoded by k141_13_136 or k141_13_19 or k141_41_179 or (k141_13_136 and k141_13_19) or (k141_13_136 and k141_41_179) or (k141_13_19 and k141_41_179).
- 2 4 6 Trinitrotoluene [periplasm] → 2 4 6 Trinitrotoluene [cytosol]. Trinitrotoluene transport via diffusion  periplasm to cytosol  irreversible, no gene assigned.
- Toluene [periplasm] → Toluene [cytosol]. Toluene transport via diffusion, no gene assigned.
- H+ [periplasm] + Tetracycline [periplasm] → H+ [cytosol] + Tetracycline [cytosol]. Tetracycline transport, no gene assigned.
- Urea [periplasm] ⇌ Urea [cytosol]. Urea transport via facilitate diffusion (periplasm), no gene assigned.
- H+ [periplasm] + Uridine [periplasm] → H+ [cytosol] + Uridine [cytosol]. Uridine transport in via proton symport (periplasm), encoded by k141_73_31.
- ATP [cytosol] + H2O [cytosol] + L-Valine [periplasm] → ADP [cytosol] + H+ [cytosol] + Phosphate [cytosol] + L-Valine [cytosol]. L-valine transport via ABC system (periplasm), encoded by k141_13_136 or k141_13_19 or k141_41_179 or k141_62_161 or (k141_13_136 and k141_13_19) or (k141_13_136 and k141_41_179) or (k141_13_136 and k141_56_79) or (k141_13_19 and k141_41_179).
- H+ [periplasm] + Xanthosine [periplasm] → H+ [cytosol] + Xanthosine [cytosol]. Xanthosine transport via proton symport (periplasm), encoded by k141_73_31.
- H+ [periplasm] + D-Xylose [periplasm] → H+ [cytosol] + D-Xylose [cytosol]. D-xylose transport in via proton symport (periplasm), encoded by k141_51_125.
- H+ [periplasm] + Potassium [periplasm] + Zinc [cytosol] → H+ [cytosol] + Potassium [cytosol] + Zinc [periplasm]. Zinc transport out via antiport (periplasm), encoded by k141_33_71 or k141_67_28 or (k141_33_71 and k141_61_257) or (k141_61_257 and k141_67_28).
- L-Arabinose [periplasm] + ATP [cytosol] + H2O [cytosol] → ADP [cytosol] + L-Arabinose [cytosol] + H+ [cytosol] + Phosphate [cytosol]. L-arabinose transport via ABC system (periplasm) (EC 3.6.3.17), encoded by k141_56_79.
- L-Arabinose [cytosol] + H+ [periplasm] → L-Arabinose [periplasm] + H+ [cytosol]. L-arabinose transport via proton antiport (periplasm), encoded by k141_62_169.
- L-Arabinose [periplasm] + H+ [periplasm] → L-Arabinose [cytosol] + H+ [cytosol]. L-arabinose transport via proton symport (periplasm), encoded by k141_36_19 or k141_51_125.
- ATP [cytosol] + Chromate [periplasm] + H2O [cytosol] → ADP [cytosol] + Chromate [cytosol] + H+ [cytosol] + Phosphate [cytosol]. Chromate transport via ABC system (periplasm), encoded by k141_67_67 or k141_75_64.
- Chromate [cytosol] + H+ [periplasm] → Chromate [periplasm] + H+ [cytosol]. Chromate transport out via proton antiport (cytoplasm to periplasm), encoded by k141_65_12 and k141_65_13.
- ATP [cytosol] + L-Cysteine [cytosol] + H2O [cytosol] → ADP [cytosol] + L-Cysteine [periplasm] + H+ [cytosol] + Phosphate [cytosol]. L-cysteine export via ABC system (cytoplasm to periplasm) (EC 3.6.3.21), encoded by k141_56_154.
- ATP [cytosol] + L-Cysteine [periplasm] + H2O [cytosol] → ADP [cytosol] + L-Cysteine [cytosol] + H+ [cytosol] + Phosphate [cytosol]. L-cysteine uptake via ABC system (periplasm) (EC 3.6.3.21), encoded by k141_42_182.
- L-Cysteine [cytosol] → L-Cysteine [periplasm]. L-cysteine export via facilitated transport, encoded by k141_67_61.
- D Arabinose [periplasm] + ATP [cytosol] + H2O [cytosol] → ADP [cytosol] + D Arabinose [cytosol] + H+ [cytosol] + Phosphate [cytosol]. D-arabinose transport via ABC system (periplasm), encoded by k141_56_79.
- D Arabinose [cytosol] + H+ [periplasm] → D Arabinose [periplasm] + H+ [cytosol]. D-arabinose transport via proton antiport (periplasm), encoded by k141_62_169.
- D Arabinose [periplasm] + H+ [periplasm] → D Arabinose [cytosol] + H+ [cytosol]. D-arabinose transport via proton symport (periplasm), encoded by k141_36_19 or k141_51_125.
- Fe2+ [periplasm] + GTP [cytosol] + H2O [cytosol] → Fe2+ [cytosol] + GDP [cytosol] + H+ [cytosol] + Phosphate [cytosol]. Iron (II) transport via ABC system (GTP) (periplasm), encoded by k141_47_44.
- Fe2+ [cytosol] + H+ [periplasm] + Potassium [periplasm] → Fe2+ [periplasm] + H+ [cytosol] + Potassium [cytosol]. Iron(II) transport out via antiport (periplasm), encoded by k141_33_71 or k141_67_28 or (k141_33_71 and k141_61_257) or (k141_61_257 and k141_67_28).
- Formate [periplasm] + H+ [periplasm] → Formate [cytosol] + H+ [cytosol]. Formate transport via proton symport (uptake only, periplasm), encoded by k141_67_100.
- Formate [cytosol] → Formate [periplasm]. Formate transport via diffusion (cytoplasm to periplasm), encoded by k141_67_100.
- ATP [cytosol] + Glycine betaine [periplasm] + H2O [cytosol] → ADP [cytosol] + Glycine betaine [cytosol] + H+ [cytosol] + Phosphate [cytosol]. Glycine betaine transport via ABC system (periplasm), encoded by k141_13_136 or k141_42_114 or k141_47_34.
- Glycine betaine [cytosol] + H+ [periplasm] → Glycine betaine [periplasm] + H+ [cytosol]. Glycine betaine transport via proton antiport (periplasm), no gene assigned.
- Glycine [periplasm] + Sodium [periplasm] → Glycine [cytosol] + Sodium [cytosol]. Glycine transport in via sodium symport (periplasm), encoded by k141_51_153.
- Glycine [cytosol] ⇌ Glycine [periplasm]. Glycine transport via facillitated diffusion, no gene assigned.
- H+ [periplasm] + Melibiose [periplasm] → H+ [cytosol] + Melibiose [cytosol]. Melibiose transport in via symport (periplasm), no gene assigned.
- H+ [periplasm] + Melibiose [cytosol] → H+ [cytosol] + Melibiose [periplasm]. Melibiose transport in via antiport (periplasm), encoded by k141_62_169.

Genes: k141_42_33, k141_56_71, k141_47_61, k141_47_62, k141_73_31, k141_75_64, k141_13_136, k141_13_19, k141_41_179, k141_51_153, k141_56_79, k141_36_19, k141_51_125, k141_62_169, k141_47_34, k141_62_161, k141_56_6, k141_2_181, k141_33_71, k141_67_28, k141_61_257, k141_42_114, k141_67_67, k141_65_12, k141_65_13, k141_33_93, k141_41_142, k141_41_202, k141_56_154, k141_42_182, k141_67_61, k141_2_140, k141_41_73, k141_47_44, k141_67_100, k141_47_60, k141_42_15, k141_51_117, k141_51_118, k141_51_119, k141_41_119, k141_47_47, k141_61_24, k141_42_157, k141_64_31, k141_36_14, k141_46_13, k141_29_46, k141_56_75

Subsystem: Transport, Inner Membrane